One subsystem of AGORA2 Raoultella ornithinolytica B6, a genome-scale metabolic model of Raoultella ornithinolytica B6, version 2.01: 27 reactions and 51 genes.

reaction | equation | compartment | EC | gene rule | PMID
5-dehydro-D-gluconate reductase | 5-Dehydro-D-gluconate + H+ + NADPH <=> D-gluconate + NADP+ | cytosol | 1.1.1.69 | BN1645_RS24945 or BN1645_RS16240 or BN1645_RS14875 | -
gluconate 2-dehydrogenase (acceptor) | FAD + D-gluconate => 2-Dehydro-D-gluconate + FADH2 | cytosol | 1.1.99.3 | BN1645_RS05185 or BN1645_RS05180 or BN1645_RS05190 | -
gluconokinase | ATP + D-gluconate => 6-Phospho-D-gluconate + ADP + H+ | cytosol | 2.7.1.12 | BN1645_RS21635 or BN1645_RS16245 | -
6-phosphogluconate dehydratase | 6-Phospho-D-gluconate => 2-Dehydro-3-deoxy-D-gluconate 6-phosphate + H2O | cytosol | 4.2.1.12 | BN1645_RS03525 | -
2-dehydro-3-deoxy-phosphogluconate aldolase | 2-Dehydro-3-deoxy-D-gluconate 6-phosphate => Glyceraldehyde 3-phosphate + Pyruvate | cytosol | 4.1.2.14 | - | -
2-Deoxy-D-ribose-5-phosphate acetaldehyde-lyase | 2-deoxy-D-ribose 5-phosphate(2-) <=> Acetaldehyde + Glyceraldehyde 3-phosphate | cytosol | 4.1.2.4 | BN1645_RS16520 or BN1645_RS07425 | -
Transaldolase | Glyceraldehyde 3-phosphate + Sedoheptulose 7-phosphate <=> D-Erythrose 4-phosphate + D-Fructose 6-phosphate | cytosol | 2.2.1.2 | BN1645_RS04335 or BN1645_RS19465 or BN1645_RS08920 or BN1645_RS16400 | -
Sedoheptulose 1,7-bisphosphate D-glyceraldehyde-3-phosphate-lyase | Sedoheptulose 1,7-bisphosphate <=> Dihydroxyacetone phosphate + D-Erythrose 4-phosphate | cytosol | 4.1.2.13 | (BN1645_RS23870 or BN1645_RS14740) or BN1645_RS01940 | -
Transketolase | D-Erythrose 4-phosphate + D-xylulose 5-phosphate(2-) <=> D-Fructose 6-phosphate + Glyceraldehyde 3-phosphate | cytosol | 2.2.1.1 | (BN1645_RS08890 or BN1645_RS23825 or BN1645_RS00560 or BN1645_RS04345) or (BN1645_RS13385 or BN1645_RS01190) or (BN1645_RS13390 or BN1645_RS01185) | -
Transketolase | alpha-D-Ribose 5-phosphate + D-xylulose 5-phosphate(2-) <=> Glyceraldehyde 3-phosphate + Sedoheptulose 7-phosphate | cytosol | 2.2.1.1 | (BN1645_RS08890 or BN1645_RS23825 or BN1645_RS04345 or BN1645_RS00560) or (BN1645_RS01190 or BN1645_RS13385) or (BN1645_RS01185 or BN1645_RS13390) | -
ATPSedoheptulose 7-phosphate 1-phosphotransferase | ATP + Sedoheptulose 7-phosphate => ADP + H+ + Sedoheptulose 1,7-bisphosphate | cytosol | 2.7.1.11 | BN1645_RS19720 or BN1645_RS19545 | -
Phosphogluconate Dehydrogenase | 6-Phospho-D-gluconate + NADP+ => CO2 + NADPH + D-ribulose 5-phosphate(2-) | cytosol | 1.1.1.351, 1.1.1.44 | BN1645_RS02190 | -
Ribulose 5-Phosphate 3-Epimerase | D-ribulose 5-phosphate(2-) <=> D-xylulose 5-phosphate(2-) | cytosol | 5.1.3.1 | BN1645_RS21855 or BN1645_RS02715 or BN1645_RS07415 | -
Ribose-5-Phosphate Isomerase | alpha-D-Ribose 5-phosphate <=> D-ribulose 5-phosphate(2-) | cytosol | 5.3.1.6 | BN1645_RS23895 or (BN1645_RS18320 or BN1645_RS04330) | -
phosphogluconate dehydrogenase, NAD-dependent | 6-Phospho-D-gluconate + NAD+ => CO2 + NADH + D-ribulose 5-phosphate(2-) | cytosol | - | BN1645_RS02190 | -
Deoxyribokinase | ATP + 2-deoxy-D-ribose => 2-deoxy-D-ribose 5-phosphate(2-) + ADP + H+ | cytosol | 2.7.1.15 | BN1645_RS06985 or BN1645_RS13205 or BN1645_RS07410 or BN1645_RS20205 or BN1645_RS14735 or BN1645_RS19880 or BN1645_RS02920 | -
2-Deoxy-D-Ribose 1-Phosphate 1, 5-Phosphomutase Ec:5.4.2.7 | 2-Deoxy-D-ribose 1-phosphate <=> 2-deoxy-D-ribose 5-phosphate(2-) | cytosol | 5.4.2.7 | BN1645_RS16510 | -
beta-D-Glucose-6-phosphateNADP+ 1-oxoreductase | beta-D-glucose 6-phosphate + NADP+ <=> 6-phospho-D-glucono-1,5-lactone + H+ + NADPH | cytosol | 1.1.1.49 | BN1645_RS03520 | -
6-Phosphogluconolactonase | 6-phospho-D-glucono-1,5-lactone + H2O => 6-Phospho-D-gluconate + H+ | cytosol | 3.1.1.31 | BN1645_RS12345 | -
glucose 6-phosphate dehydrogenase | D-Glucose 6-phosphate + NADP+ => 6-phospho-D-glucono-1,5-lactone + H+ + NADPH | cytosol | - | BN1645_RS03520 | -
Glucose dehydrogenase (ubiquinone-8 as acceptor), periplasmatic | D-glucose [periplasm] + H2O [periplasm] + Ubiquinone-8 [cytosol] => D-gluconate [periplasm] + H+ [periplasm] + Ubiquinol-8 [cytosol] | several | - | - | -
Phosphopentomutase | alpha-D-Ribose 1-phosphate <=> alpha-D-Ribose 5-phosphate | cytosol | 5.4.2.-, 5.4.2.2, 5.4.2.7 | BN1645_RS16510 | -
Phosphoribosylpyrophosphate Synthetase | ATP + alpha-D-Ribose 5-phosphate <=> AMP + H+ + 5-Phospho-alpha-D-ribose 1-diphosphate | cytosol | 2.7.6.1 | BN1645_RS04415 | -
Ribokinase | ATP + D-ribose => ADP + H+ + alpha-D-Ribose 5-phosphate | cytosol | 2.7.1.15 | BN1645_RS14735 or BN1645_RS19880 or BN1645_RS02920 or BN1645_RS20205 or BN1645_RS07410 or BN1645_RS13205 or BN1645_RS06985 | -
D-Ribulokinase | ATP + D-ribulose => ADP + H+ + D-ribulose 5-phosphate(2-) | cytosol | 2.7.1.47 | BN1645_RS16120 or BN1645_RS01955 | -
L-ribulokinase (L-ribulose) | ATP + L-Ribulose => ADP + H+ + L-Ribulose 5-phosphate | cytosol | 2.7.1.16 | BN1645_RS16120 | -
Xylulokinase | ATP + D-xylulose => ADP + H+ + D-xylulose 5-phosphate(2-) | cytosol | 2.7.1.17 | BN1645_RS07430 or BN1645_RS01980 or BN1645_RS20935 | -

Subsystem: Pentose phosphate pathway